Pathway: O-Antigen repeat unit biosynthesis - Agarivorans sp. B2Z047
KEGG pathway agq00542
Organism: Agarivorans sp. B2Z047 (Prokaryotes > Bacteria > other Gammaproteobacteria > Agarivorans)
The steps and any description are KEGG's general ones. This genome's genes are matched to them by orthology.
Class: Metabolism > Glycan biosynthesis and metabolism

O-antigen is a repetitive glycan polymer synthesized as the most variable part in the lipopolysaccharide (LPS) biosynthesis (map00541). Structural diversity of O-antigen repeat units results from genetic diversity as summarized here for completely sequenced Escherichia coli genomes, many of which are for pathogenic strains.

Genes
LQZ07_16230: undecaprenyl-phosphate alpha-N-acetylglucosaminyl 1-phosphate transferase [K02851; EC 2.7.8.33, 2.7.8.35]
